Exchange and demand reactions in an organism or community that the file does not name
Subsystem of ZS_bin_24_pep (JianfengLiu1/Biohydrogen_GEMs_iMeta), a genome-scale metabolic model of an organism or community that the file does not name. It holds 4 reactions.

Boundary reactions, extracellular space, both ways: Cellobiose; Propanoyl phosphate; Alpha,alpha'-Trehalose 6-phosphate.
Boundary reactions, cytosol, leaves the system: Lipoate (protein bound).